One subsystem of iMM904SL (BioSystemsUM/MEWpy), a genome-scale metabolic model of Saccharomyces cerevisiae S288C: 7 reactions and 3 genes.
The model file names no subsystems; reactions are grouped by the subsystem or pathway that their identifiers have in BiGG, VMH, KEGG or MetaCyc, so a group may be only a fragment of its pathway.

1. 4 Hydroxyphenylpyruvateoxygen oxidoreductase, EC 1.13.11.27
   O2 + 3 4 Hydroxyphenyl pyruvate -> CO2 + Homogentisate  (cytoplasm)

2. Homogentisateoxygen 1 2 oxidoreductase  decyclizing, EC 1.13.11.5
   O2 + Homogentisate -> 4 Maleylacetoacetate + H  (cytoplasm)

3. Maleylacetoacetate isomerase, EC 5.2.1.2
   4 Maleylacetoacetate -> 4 Fumarylacetoacetate  (cytoplasm)

4. Fumarylacetoacetase, EC 3.7.1.2
   4 Fumarylacetoacetate + H2O -> Fumarate + H + Acetoacetate  (cytoplasm)

5. Tyrosine transaminase  irreversible  mitochondrial, EC 2.6.1.5
   L Glutamate + 3 4 Hydroxyphenyl pyruvate -> 2 Oxoglutarate + L Tyrosine  (mitochondrion)
   Genes: AAT1 [YKL106W]

6. Formaldehyde dehydrogenase, EC 1.2.1.1
   Formaldehyde + Reduced glutathione + NAD+ <-> Nicotinamide adenine dinucleotide reduced + S Formylglutathione + H  (cytoplasm)
   Genes: SFA1 [YDL168W]

7. SFGTH, EC 3.1.2.12
   S Formylglutathione + H2O <-> Reduced glutathione + Formate + H  (cytoplasm)
   Genes: YJL068C

Subsystem: Tyrosine metabolism